Arginine and proline metabolism in Eubacterium ramulus ATCC 29099
Subsystem of AGORA 1.03 Eubacterium ramulus ATCC 29099, a genome-scale metabolic model of Eubacterium ramulus ATCC 29099. It holds 18 reactions and 21 genes.

1. acetylornithine transaminase (ACOTA), EC 2.6.1.11
   N(2)-acetyl-L-ornithine + 2-Oxoglutarate <-> 2-acetamido-5-oxopentanoate + L-glutamate(1-)  (cytosol)
   Genes: g.208433.CDS.285

2. glutamate 5-kinase (GLU5K), EC 2.7.2.11
   ATP + L-glutamate(1-) -> ADP + L-Glutamate 5-phosphate  (cytosol)
   Genes: g.208433.CDS.180

3. Glutamate-5-semialdehyde dehydrogenase, reversible (G5SDr)
   L-Glutamate 5-phosphate + H+ + NADPH <-> L-Glutamate 5-semialdehyde + NADP+ + phosphate  (cytosol)
   Genes: g.208433.CDS.2687

4. ornithine transacetylase (ORNTAC), EC 2.3.1.35
   N(2)-acetyl-L-ornithine + L-glutamate(1-) <-> N-acetyl-L-glutamate(2-) + Ornithine  (cytosol)
   Genes: g.208433.CDS.41

5. acetylglutamate kinase (ACGK), EC 2.7.2.8
   N-acetyl-L-glutamate(2-) + ATP -> N-acetyl-L-gamma-glutamyl phosphate(3-) + ADP  (cytosol)
   Genes: g.208433.CDS.867 or g.208433.CDS.66

6. allophanate hydrolase (ALPHNH), EC 3.5.1.54
   Allophanate + H2O + 3 H+ -> 2 CO2 + 2 Ammonium  (cytosol)
   Genes: g.208433.CDS.1269 and g.208433.CDS.1183

7. amidase (AMID), EC 3.5.1.4
   4-Guanidinobutanamide + H2O -> 4-Guanidinobutanoate + Ammonium  (cytosol)
   Genes: g.208433.CDS.289

8. amidase (AMID2), EC 3.5.1.11, 3.5.1.4
   H2O + 2-Phenylacetamide -> Ammonium + phenylacetate  (cytosol)
   Genes: g.208433.CDS.289

9. amidase (AMID4), EC 3.5.1.4
   Acetamide + H2O -> acetate + Ammonium  (cytosol)
   Genes: g.208433.CDS.289

10. amidase (AMID5), EC 3.5.1.4
   Acrylamide + H2O -> acrylate + Ammonium  (cytosol)
   Genes: g.208433.CDS.289

11. Arginine deiminase (ARGDA)
   L-argininium(1+) + H2O -> L-citrulline + Ammonium  (cytosol)
   Genes: g.208433.CDS.2187

12. arginine decarboxylase (ARGDC), EC 4.1.1.19
   L-argininium(1+) + H+ -> agmatinium(2+) + CO2  (cytosol)
   Genes: g.208433.CDS.2852

13. Carbamate kinase (CBMK)
   ATP + CO2 + Ammonium -> ADP + Carbamoyl phosphate + 2 H+  (cytosol)
   Genes: g.208433.CDS.1098 or g.208433.CDS.1789 or g.208433.CDS.1946

14. L-Erythro-4-Hydroxyglutamate:2-Oxoglutarate Aminotransferase (EHGLAT), EC 2.6.1.23
   2-Oxoglutarate + erythro-4-hydroxy-L-glutamate(1-) -> 4-hydroxy-2-oxoglutarate(2-) + L-glutamate(1-)  (cytosol)
   Genes: g.208433.CDS.2041 or g.208433.CDS.846 or g.208433.CDS.3118 or g.208433.CDS.758

15. methylthioadenosine nucleosidase (MTAN), EC 3.2.2.16, 3.2.2.9
   5-Methylthioadenosine + H2O -> 5-Methylthio-D-ribose + Adenine  (cytosol)
   Genes: g.208433.CDS.1705 and g.208433.CDS.1705

16. 5-Methylthioribose-1-Phosphate Isomerase (MTRI), EC 5.3.1.23
   5-Methylthio-5-deoxy-D-ribose 1-phosphate <-> 5-Methylthio-5-deoxy-D-ribulose 1-phosphate  (cytosol)
   Genes: g.208433.CDS.1606

17. L-ProlineNADP+ 5-oxidoreductase (P5CRyr)
   NADP+ + L-proline <-> 1-Pyrroline-5-carboxylate + 2 H+ + NADPH  (cytosol)
   Genes: g.208433.CDS.2136

18. L-ProlineNAD+ 5-Oxidoreductase (PRO1x), EC 1.5.1.2, 1.5.99.8
   NAD+ + L-proline -> 1-Pyrroline-5-carboxylate + 2 H+ + NADH  (cytosol)
   Genes: g.208433.CDS.2136